GCA_013393365.1 (dienerlab/2026_strain_course): 1,3-dimethylbenzene degradation to 3-methylbenzoate
Organism: an organism or community that the file does not name
9 reactions and 2 genes.

- H2O + NAD + p-Hydroxybenzaldehyde <-> 2 H+ + NADH + 4-Hydroxybenzoate in the cytosol. 4-hydroxybenzaldehyde:NAD+ oxidoreductase (EC 1.2.1.28), no gene assigned.
- H2O + NAD + Benzaldehyde <-> 2 H+ + NADH + Benzoate in the cytosol. Benzaldehyde:NAD+ oxidoreductase (EC 1.2.1.29), encoded by AP022321_1_1345.
- NAD + 2-phenylethanol <-> H+ + NADH + alpha-Tolualdehyde in the cytosol. Phenylethylalcohol:NAD+ oxidoreductase (EC 1.1.1.1), encoded by AP022321_1_1810.
- NAD + Tyrosol <-> H+ + NADH + 4-Hydroxyphenylacetaldehyde in the cytosol. 4-Hydroxyphenylethanol:NAD+ oxidoreductase (EC 1.1.1.1), encoded by AP022321_1_1810.
- H2O + NADP + p-Tolualdehyde <-> 2 H+ + NADPH + Toluate in the cytosol. p-Methylbenzaldehyde:NADP+ oxidoreductase (EC 1.2.1.28), no gene assigned.
- H2O + NADP + o-Tolualdehyde <-> 2 H+ + NADPH + o-Toluate in the cytosol. rxn03934 (EC 1.2.1.28), no gene assigned.
- H2O + NADP + m-Tolualdehyde <-> 2 H+ + NADPH + m-toluate in the cytosol. rxn03935 (EC 1.2.1.28), no gene assigned.
- H2O + NAD + m-Tolualdehyde <-> 2 H+ + NADH + m-toluate in the cytosol. Benzaldehyde dehydrogenase (EC 1.2.1.28), no gene assigned.
- H2O + NAD + 3-Hydroxybenzaldehyde <-> 2 H+ + NADH + 3-Hydroxybenzoate in the cytosol. 3-hydroxybenzaldehyde:NAD+ oxidoreductase (EC 1.2.1.28), no gene assigned.

Genes: AP022321_1_1345, AP022321_1_1810